Aminoacyl-tRNA biosynthesis - Streptomyces sp. YIM 121038
KEGG pathway styi00970
Organism: Streptomyces sp. YIM 121038 (Prokaryotes > Bacteria > Actinomycetota > Streptomyces)
Derived from the reference map by orthology, which does not show that the pathway is active here.
Class: Genetic Information Processing > Translation

Reactions:
* L-Tyrosine => L-Tyrosyl-tRNA(Tyr). ATP + L-Tyrosine + tRNA(Tyr) <=> AMP + Diphosphate + L-Tyrosyl-tRNA(Tyr) (R02918, EC 6.1.1.1). Catalysed by tyrosyl-tRNA synthetase: tyrS (C9F11_09920).
* L-Alanine => L-Alanyl-tRNA. ATP + L-Alanine + tRNA(Ala) <=> AMP + Diphosphate + L-Alanyl-tRNA (R03038, EC 6.1.1.7). Catalysed by alanyl-tRNA synthetase: alaS1 (C9F11_07850), alaS2 (C9F11_36810).
* L-Arginine => L-Arginyl-tRNA(Arg). ATP + L-Arginine + tRNA(Arg) <=> AMP + Diphosphate + L-Arginyl-tRNA(Arg) (R03646, EC 6.1.1.19). Catalysed by arginyl-tRNA synthetase: argS1 (C9F11_23690), argS2 (C9F11_27670).
* L-Asparaginyl-tRNA(Asn) => L-Aspartyl-tRNA(Asn). L-Asparaginyl-tRNA(Asn) + L-Glutamate + Orthophosphate + ADP <=> L-Aspartyl-tRNA(Asn) + L-Glutamine + ATP + H2O (R04212, EC 6.3.5.6). Catalysed by aspartyl-tRNA(Asn)/glutamyl-tRNA(Gln) amidotransferase subunit A: aam1 (C9F11_15605), gatA1 (C9F11_28505), gatA3 (C9F11_36785); aspartyl-tRNA(Asn)/glutamyl-tRNA(Gln) amidotransferase subunit B: gatB (C9F11_28515); aspartyl-tRNA(Asn)/glutamyl-tRNA(Gln) amidotransferase subunit C: gatC (C9F11_28500).
* L-Cysteine => L-Cysteinyl-tRNA(Cys). ATP + L-Cysteine + tRNA(Cys) <=> AMP + Diphosphate + L-Cysteinyl-tRNA(Cys) (R03650, EC 6.1.1.16). Catalysed by cysteinyl-tRNA synthetase: cysS (C9F11_18990).
* Glutaminyl-tRNA => L-Glutamyl-tRNA(Gln). Glutaminyl-tRNA + L-Glutamate + Orthophosphate + ADP <=> L-Glutamyl-tRNA(Gln) + L-Glutamine + ATP + H2O (R03905, EC 6.3.5.7). Catalysed by aspartyl-tRNA(Asn)/glutamyl-tRNA(Gln) amidotransferase subunit A: aam1, gatA1, gatA3; aspartyl-tRNA(Asn)/glutamyl-tRNA(Gln) amidotransferase subunit B: gatB; aspartyl-tRNA(Asn)/glutamyl-tRNA(Gln) amidotransferase subunit C: gatC.
* Glycine => Glycyl-tRNA(Gly). ATP + Glycine + tRNA(Gly) <=> AMP + Diphosphate + Glycyl-tRNA(Gly) (R03654, EC 6.1.1.14). Catalysed by glycyl-tRNA synthetase: glyQS (C9F11_14055).
* L-Histidine => L-Histidyl-tRNA(His). ATP + L-Histidine + tRNA(His) <=> AMP + Diphosphate + L-Histidyl-tRNA(His) (R03655, EC 6.1.1.21). Catalysed by histidyl-tRNA synthetase: hisS (C9F11_07885).
* L-Isoleucine => L-Isoleucyl-tRNA(Ile). ATP + L-Isoleucine + tRNA(Ile) <=> AMP + Diphosphate + L-Isoleucyl-tRNA(Ile) (R03656, EC 6.1.1.5). Catalysed by isoleucyl-tRNA synthetase: ileS (C9F11_11665).
* L-Leucine => L-Leucyl-tRNA. ATP + L-Leucine + tRNA(Leu) <=> AMP + Diphosphate + L-Leucyl-tRNA (R03657, EC 6.1.1.4). Catalysed by leucyl-tRNA synthetase: leuS (C9F11_14395).
* L-Lysine => L-Lysyl-tRNA. ATP + L-Lysine + tRNA(Lys) <=> AMP + Diphosphate + L-Lysyl-tRNA (R03658, EC 6.1.1.6). Catalysed by lysyl-tRNA synthetase, class I: lysS (C9F11_23695); lysyl-tRNA synthetase, class II: lysX1 (C9F11_12190), lysX2 (C9F11_23260), lysX3 (C9F11_34695).
* L-Methionine => L-Methionyl-tRNA. ATP + L-Methionine + tRNA(Met) <=> AMP + Diphosphate + L-Methionyl-tRNA (R03659, EC 6.1.1.10). Catalysed by methionyl-tRNA synthetase: metG1 (C9F11_21815), metG2 (C9F11_40595).
* L-Methionyl-tRNA + 10-Formyltetrahydrofolate <=> Tetrahydrofolate + N-Formylmethionyl-tRNA (R03940, EC 2.1.2.9). Catalysed by methionyl-tRNA formyltransferase: fmt (C9F11_07710), arnA (C9F11_40005).
* L-Phenylalanine => L-Phenylalanyl-tRNA(Phe). ATP + L-Phenylalanine + tRNA(Phe) <=> AMP + Diphosphate + L-Phenylalanyl-tRNA(Phe) (R03660, EC 6.1.1.20). Catalysed by phenylalanyl-tRNA synthetase alpha chain: pheS (C9F11_08345); phenylalanyl-tRNA synthetase beta chain: pheT (C9F11_08340).
* L-Proline => L-Prolyl-tRNA(Pro). ATP + L-Proline + tRNA(Pro) <=> AMP + Diphosphate + L-Prolyl-tRNA(Pro) (R03661, EC 6.1.1.15). Catalysed by prolyl-tRNA synthetase: proS1 (C9F11_29090), proS2 (C9F11_29415).
* L-Serine => L-Seryl-tRNA(Ser). ATP + L-Serine + tRNA(Ser) <=> AMP + Diphosphate + L-Seryl-tRNA(Ser) (R03662, EC 6.1.1.11). Catalysed by seryl-tRNA synthetase: serS (C9F11_20420).
* L-Threonine => L-Threonyl-tRNA(Thr). ATP + L-Threonine + tRNA(Thr) <=> AMP + Diphosphate + L-Threonyl-tRNA(Thr) (R03663, EC 6.1.1.3). Catalysed by threonyl-tRNA synthetase: thrS1 (C9F11_02450), thrS2 (C9F11_07995).
* L-Tryptophan => L-Tryptophanyl-tRNA(Trp). ATP + L-Tryptophan + tRNA(Trp) <=> AMP + Diphosphate + L-Tryptophanyl-tRNA(Trp) (R03664, EC 6.1.1.2). Catalysed by tryptophanyl-tRNA synthetase: trpS1 (C9F11_23555), trpS2 (C9F11_25385).
* L-Valine => L-Valyl-tRNA(Val). ATP + L-Valine + tRNA(Val) <=> AMP + Diphosphate + L-Valyl-tRNA(Val) (R03665, EC 6.1.1.9). Catalysed by valyl-tRNA synthetase: valS (C9F11_14630).
* L-Aspartate => L-Aspartyl-tRNA(Asp). tRNA(Asp) + L-Aspartate + ATP <=> L-Aspartyl-tRNA(Asp) + Diphosphate + AMP (R05577, EC 6.1.1.12). Catalysed by aspartyl-tRNA synthetase: aspS (C9F11_21785).
* L-Glutamate => L-Glutamyl-tRNA(Glu). tRNA(Glu) + L-Glutamate + ATP <=> L-Glutamyl-tRNA(Glu) + Diphosphate + AMP (R05578, EC 6.1.1.17). Catalysed by glutamyl-tRNA synthetase: gltX (C9F11_28825).
* L-Serine => L-Seryl-tRNA(Sec). ATP + L-Serine + tRNA(Sec) <=> AMP + Diphosphate + L-Seryl-tRNA(Sec) (R08218, EC 6.1.1.11). Catalysed by seryl-tRNA synthetase: serS.

Other genes on the map:
* C9F11_14410: tRNA-Ala [K14218]
* C9F11_14440: tRNA-Ala [K14218]
* C9F11_17535: tRNA-Ala [K14218]
* C9F11_20880: tRNA-Ala [K14218]
* C9F11_15115: tRNA-Arg [K14219]
* C9F11_17745: tRNA-Arg [K14219]
* C9F11_19990: tRNA-Arg [K14219]
* C9F11_27475: tRNA-Arg [K14219]
* C9F11_13820: tRNA-Asn [K14220]
* C9F11_13825: tRNA-Asn [K14220]
* C9F11_19645: tRNA-Asp [K14221]
* C9F11_19675: tRNA-Asp [K14221]
* C9F11_08080: tRNA-Cys [K14222]
* C9F11_16220: tRNA-Cys [K14222]
* C9F11_17255: tRNA-Gln [K14223]
* C9F11_28835: tRNA-Gln [K14223]
* C9F11_28850: tRNA-Gln [K14223]
* C9F11_10105: tRNA-Glu [K14224]
* C9F11_19640: tRNA-Glu [K14224]
* C9F11_28840: tRNA-Glu [K14224]
* C9F11_28845: tRNA-Glu [K14224]
* C9F11_28855: tRNA-Glu [K14224]
* C9F11_08075: tRNA-Gly [K14225]
* C9F11_14675: tRNA-Gly [K14225]
* C9F11_19770: tRNA-Gly [K14225]
* C9F11_19775: tRNA-Gly [K14225]
* C9F11_19800: tRNA-Gly [K14225]
* C9F11_22140: tRNA-Gly [K14225]
* C9F11_15460: tRNA-His [K14226]
* C9F11_20850: tRNA-Ile [K14227]
* C9F11_09025: tRNA-Leu [K14228]
* C9F11_11285: tRNA-Leu [K14228]
* C9F11_15980: tRNA-Leu [K14228]
* C9F11_17075: tRNA-Leu [K14228]
* C9F11_21535: tRNA-Ser [K14228]
* C9F11_32725: tRNA-Leu [K14228]
* C9F11_46670: tRNA-Leu [K14228]
* C9F11_15570: tRNA-Lys [K14229]
* C9F11_15640: tRNA-Lys [K14229]
* C9F11_15705: tRNA-Lys [K14229]
* C9F11_19615: tRNA-Lys [K14229]
* C9F11_13815: tRNA-Met [K14230]
* C9F11_19585: tRNA-Met [K14230]
* C9F11_24490: tRNA-Met [K14230]
* C9F11_26895: tRNA-Met [K14230]
* C9F11_26905: tRNA-Met [K14230]
* C9F11_19650: tRNA-Phe [K14231]
* C9F11_10110: tRNA-Pro [K14232]
* C9F11_14670: tRNA-Pro [K14232]
* C9F11_22775: tRNA-Pro [K14232]
* C9F11_33490: tRNA-Pro [K14232]
* C9F11_33900: tRNA-Pro [K14232]
* C9F11_19835: tRNA-Ser [K14233]
* C9F11_19905: tRNA-Ser [K14233]
* C9F11_19995: tRNA-Ser [K14233]
* C9F11_20305: tRNA-Ser [K14233]
* C9F11_18960: tRNA-Thr [K14234]
* C9F11_23010: tRNA-Thr [K14234]
* C9F11_24485: tRNA-Thr [K14234]
* C9F11_29590: tRNA-Thr [K14234]
* C9F11_24545: tRNA-Trp [K14235]
* C9F11_24470: tRNA-Tyr [K14236]
* C9F11_08015: tRNA-Val [K14237]
* C9F11_08025: tRNA-Val [K14237]
* C9F11_08085: tRNA-Val [K14237]
* C9F11_08090: tRNA-Val [K14237]
* C9F11_08095: tRNA-Val [K14237]
* C9F11_13295: tRNA-Val [K14237]
